Pathway: ABC transporters - Bradyrhizobium genosp. A
KEGG pathway bgea02010
Organism: Bradyrhizobium genosp. A (Prokaryotes > Bacteria > Alphaproteobacteria > Bradyrhizobium)
Genes are placed on KEGG's reference pathway by orthology. The organism may not use every step.
Only part of this genome's gene assignments is listed here.
Class: Environmental Information Processing > Membrane transport

Interactions and regulation (reference wiring, genes placed by orthology):
Orthophosphate is linked to the complex of pstA + pstC + pstS (relation type not given).
Orthophosphoric monoester is linked to the complex of phnC + phnE + phnD (relation type not given).
L-Glutamate/L-Aspartate is linked to the complex of ACP2YP_05860 [gltJ] + ACP2YP_05855 [gltI]/ACP2YP_16895 [gltI] (relation type not given).
Lipo-oligosaccharide is linked to nodI (relation type not given).
L-Amino acid is linked to the complex of ACP2YP_13015 [aapM]/ACP2YP_19715 [aapM] + ACP2YP_13010 [aapQ] (relation type not given).
Putrescine is linked to ACP2YP_07715 [potI] (relation type not given).
Lipopolysaccharide is linked to the complex of lptB + lptG (relation type not given).
Heme is linked to the complex of ccmA + ccmB (relation type not given).
Maltose/Maltodextrin is linked to ACP2YP_21605 [msmX] (relation type not given).
Galactose oligosaccharide/Cyclomaltodextrin/Maltodextrin is linked to ACP2YP_21605 [msmX] (relation type not given).
L-Valine/L-Leucine/L-Isoleucine is linked to the complex of ACP2YP_13080 [livF]/ACP2YP_39075 [livF] + ACP2YP_36185 [livM] + ACP2YP_31930 [livH] + ACP2YP_00635 [livK] group (ACP2YP_00635 [livK], ACP2YP_04790 [livK], ACP2YP_08875 [livK], ACP2YP_15330 [livK], ACP2YP_17810 [livK], ACP2YP_18975 [livK], ACP2YP_27465 [livK], ACP2YP_31935 [livK], ACP2YP_33905 [livK], ACP2YP_36205 [livK]) (relation type not given).
Melibiose/Raffinose/Isomaltotriose is linked to ACP2YP_21605 [msmX] (relation type not given).
Mannitol/D-Sorbitol is linked to ACP2YP_21605 [msmX] (relation type not given).
Urea is linked to the complex of urtB + urtA/ACP2YP_03115 [urtA] (relation type not given).
Sucrose/Maltose/alpha,alpha-Trehalose is linked to ACP2YP_21605 [msmX] (relation type not given).
Digalacturonate is linked to ACP2YP_36745 [aguE] (relation type not given).
N-Acetyl-D-glucosamine is linked to ACP2YP_31540 [ngcG] (relation type not given).
Cellobiose is linked to ACP2YP_21605 [msmX] (relation type not given).
alpha-1,5-L-Arabinobiose/alpha-1,5-L-Arabinotriose/alpha-1,5-L-Arabinotetraose is linked to ACP2YP_21605 [msmX] (relation type not given).
Chitobiose is linked to ACP2YP_21605 [msmX] (relation type not given).
Xylobiose is linked to ACP2YP_31530 [bxlE] (relation type not given).
Phospholipid is linked to ACP2YP_27915 [mlaF] (relation type not given).
D-Glucose/D-Mannose is linked to the complex of ACP2YP_21605 [msmX] + ACP2YP_15735 [gtsB]/ACP2YP_21595 [gtsB] + ACP2YP_15730 [gtsA] (relation type not given).
AI-2/D-Ribose/D-Xylose is linked to ACP2YP_04775 [rbsB] group (ACP2YP_04775 [rbsB], ACP2YP_20820 [rbsB], ACP2YP_29705 [rbsB], ACP2YP_37960 [rbsB]) (relation type not given).
D-Rhamnose is linked to ACP2YP_15790 [rhaT] (relation type not given).

Genes:
ACP2YP_13080: ABC transporter ATP-binding protein [K01996]
ACP2YP_39075: ABC transporter ATP-binding protein [K01996]
ACP2YP_31930: ABC transporter permease [K01997]
ACP2YP_36185: branched-chain amino acid ABC transporter permease [K01998]
ACP2YP_00635: ABC transporter substrate-binding protein [K01999]
ACP2YP_04790: ABC transporter substrate-binding protein [K01999]
ACP2YP_08875: branched-chain amino acid ABC transporter substrate-binding protein [K01999]
ACP2YP_15330: ABC transporter substrate-binding protein [K01999]
ACP2YP_17810: ABC transporter substrate-binding protein [K01999]
ACP2YP_18975: ABC transporter substrate-binding protein [K01999]
ACP2YP_27465: ABC transporter substrate-binding protein [K01999]
ACP2YP_31935: ABC transporter substrate-binding protein [K01999]
ACP2YP_33905: substrate-binding domain-containing protein [K01999]
ACP2YP_36205: ABC transporter substrate-binding protein [K01999]
pstC (ACP2YP_38125): phosphate transport system permease protein [K02037]
pstA (ACP2YP_38120): phosphate transport system permease protein [K02038]
pstS (ACP2YP_38130): phosphate transport system substrate-binding protein [K02040]
phnC (ACP2YP_37120): phosphonate transport system ATP-binding protein [K02041; EC 7.3.2.2]
phnE (ACP2YP_37105): phosphonate transport system permease protein [K02042]
phnE (ACP2YP_37110): phosphonate transport system permease protein [K02042]
phnD (ACP2YP_37115): phosphonate transport system substrate-binding protein [K02044]
ACP2YP_27915: ABC transporter ATP-binding protein [K02065]
ccmA (ACP2YP_02215): heme exporter protein A [K02193; EC 7.6.2.5]
ccmB (ACP2YP_02210): heme exporter protein B [K02194]
ccmD (ACP2YP_02200): heme exporter protein D [K02196]
lptB (ACP2YP_00560): lipopolysaccharide export system ATP-binding protein [K06861; EC 7.5.2.5]
nodI (ACP2YP_33270): lipooligosaccharide transport system ATP-binding protein [K09695]
ftsE (ACP2YP_05200): cell division transport system ATP-binding protein [K09812]
ACP2YP_13010: amino acid ABC transporter permease [K09970]
ACP2YP_13015: amino acid ABC transporter permease [K09971]
ACP2YP_19715: amino acid ABC transporter permease [K09971]
ACP2YP_05855: amino acid ABC transporter substrate-binding protein [K10001]
ACP2YP_16895: amino acid ABC transporter substrate-binding protein [K10001]
ACP2YP_05860: amino acid ABC transporter permease [K10003]
ACP2YP_21605: ABC transporter ATP-binding protein [K10112; EC 7.5.2.-]
ACP2YP_31540: N-acetylglucosamine transport system permease protein [K10202]
ACP2YP_04775: sugar ABC transporter substrate-binding protein [K10439]
ACP2YP_20820: sugar ABC transporter substrate-binding protein [K10439]
ACP2YP_29705: sugar ABC transporter substrate-binding protein [K10439]
ACP2YP_37960: sugar-binding protein [K10439]
chvE (ACP2YP_14815): putative multiple sugar transport system substrate-binding protein [K10546]
mmsB (ACP2YP_14825): putative multiple sugar transport system permease protein [K10547]
mmsA (ACP2YP_14820): putative multiple sugar transport system ATP-binding protein [K10548; EC 7.5.2.-]
ACP2YP_15790: sugar ABC transporter ATP-binding protein [K10562; EC 7.5.2.-]
ACP2YP_07715: ABC transporter permease [K11074]
lptG (ACP2YP_18020): lipopolysaccharide export system permease protein [K11720]
ACP2YP_03115: substrate-binding domain-containing protein [K11959]
urtA (ACP2YP_35925): urea ABC transporter substrate-binding protein [K11959]
urtB (ACP2YP_35920): urea ABC transporter permease subunit UrtB [K11960]
ACP2YP_36745: ABC transporter substrate-binding protein [K17241]
ACP2YP_15730: ABC transporter substrate-binding protein [K17315]
ACP2YP_15735: carbohydrate ABC transporter permease [K17316]
ACP2YP_21595: carbohydrate ABC transporter permease [K17316]
ACP2YP_31530: xylobiose transport system substrate-binding protein [K17326]
